gapfilled (petemeng/metagenomics-best-practices), a genome-scale metabolic model of an organism or community that the file does not name: subsystems with one or two reactions
The model file names no subsystems; reactions are grouped by the subsystem or pathway that their identifiers have in BiGG, VMH, KEGG or MetaCyc, so a group may be only a fragment of its pathway.

Membrane Lipid Metabolism
1. Acetyl-CoA C-acetyltransferase, EC 2.3.1.9
   2 Acetyl-CoA <=> Acetoacetyl-CoA + CoA  (cytosol)

Alanine and Aspartate Metabolism
1. L-alanine transaminase, EC 2.6.1.2
   2-Oxoglutarate + L-Alanine <=> L-Glutamate + Pyruvate  (cytosol)
2. L-asparaginase, EC 3.5.1.1, 3.5.1.38, 3.5.5.4
   L-Asparagine + H2O => L-Aspartate + Ammonium  (cytosol)
   Genes: SGB_018__k141_12231_11

ATP-driven transport
1. L-asparagine transport via ABC system
   L-Asparagine [extracellular space] + ATP [cytosol] + H2O [cytosol] => ADP [cytosol] + L-Asparagine [cytosol] + H+ [cytosol] + Phosphate [cytosol]
2. TRPabc
   ATP [cytosol] + H2O [cytosol] + L-Tryptophan [extracellular space] => ADP [cytosol] + H+ [cytosol] + Phosphate [cytosol] + L-Tryptophan [cytosol]

Secondary transporters
1. CAt6
   Calcium [cytosol] + Sodium [extracellular space] <=> Calcium [extracellular space] + Sodium [cytosol]
   Genes: SGB_018__k141_21863_11
2. XANt3
   Uracil [extracellular space] + Xanthine [extracellular space] <=> Uracil [cytosol] + Xanthine [cytosol]

Purine metabolism
1. Deoxyadenosine kinase, EC 2.7.1.145, 2.7.1.74, 2.7.1.76
   ATP + Deoxyadenosine => ADP + DAMP + H+  (cytosol)
2. Nucleoside diphosphate kinase  ATPIDP, EC 2.7.4.6
   ATP + IDP <=> ADP + ITP  (cytosol)
   Genes: SGB_018__k141_55862_3

Pyrimidine metabolism
1. DCTP deaminase, EC 3.5.4.13
   CTP + H2O + H+ => Ammonium + UTP  (cytosol)
   Genes: SGB_018__k141_56765_1
2. Thymidylate synthase (FAD dependent), EC 2.1.1.148
   DUMP + H+ + 5,10-Methylenetetrahydrofolate + NADPH => DTMP + NADP+ + 5,6,7,8-Tetrahydrofolate  (cytosol)

Nucleotide Metabolism
1. DUTP diphosphatase
   DUTP + H2O => DUMP + Diphosphate + H+  (cytosol)
2. NAD kinase dTTP
   DTTP + NAD+ <=> DTDP + NADP+ + H+  (cytosol)

Oxidoreduction of electron transfer metabolites
1. FORMATE-DEHYDROGENASE-NADP+-RXN
   Formate + NADP+ => CO2 + NADPH  (cytosol)
2. NADH dehydrogenase (ubiquinone-8 & 3.5 protons), EC 1.6.5.3
   4.5 H+ [cytosol] + NADH [cytosol] + Ubiquinone-8 [cytosol] <=> 3.5 H+ [extracellular space] + NAD+ [cytosol] + Ubiquinol-8 [cytosol]

Iron uptake and metabolism
1. Ferripyoverdine complex formation  P putida KT2440 specific
   Iron (Fe3+) + Pyoverdine P putida specific <=> Ferrypyoverdine P putida KT2440 specific  (extracellular space)
   Genes: none (spontaneous)
2. Carboxymycobactin reductase  fmn
   2 Iron(III) chelated carboxymycobactin T (R=8 carbon, final carbon is carboxyl group) + Reduced FMN <=> 2 Carboxymycobactin T (R=8 carbon, final carbon is carboxyl group) + 2 Fe2+ + FMN C17H19N4O9P + 4 H+  (cytosol)

Cholesterol metabolism
1. Farnesyltranstransferase, EC 2.5.1.29
   Farnesyl diphosphate + Isopentenyl diphosphate => Geranylgeranyl diphosphate + Diphosphate  (cytosol)
2. Hydroxymethylglutaryl CoA synthase, EC 2.3.3.10
   Acetoacetyl-CoA + Acetyl-CoA + H2O => CoA + H+ + Hydroxymethylglutaryl CoA  (cytosol)

Glycine and Serine Metabolism
1. Glycine hydroxymethyltransferase, reversible, EC 2.1.2.1
   L-Serine + 5,6,7,8-Tetrahydrofolate <=> Glycine + H2O + 5,10-Methylenetetrahydrofolate  (cytosol)

Glutamate metabolism
1. Glutamate dehydrogenase  NAD, EC 1.4.1.2, 1.4.1.3, 1.4.1.4
   L-Glutamate + H2O + NAD+ <=> 2-Oxoglutarate + H+ + NADH + Ammonium  (cytosol)
   Genes: SGB_018__k141_249_11
2. Glutamate dehydrogenase (NADP), EC 1.4.1.13, 1.4.1.3, 1.4.1.4
   L-Glutamate + H2O + NADP+ <=> 2-Oxoglutarate + H+ + NADPH + Ammonium  (cytosol)
   Genes: SGB_018__k141_249_11

Cell Envelope Biosynthesis
1. Glutamate racemase, EC 5.1.1.3
   D-Glutamate <=> L-Glutamate  (cytosol)

Butanoate metabolism
1. HCO3 equilibration reaction, EC 4.2.1.1
   CO2 + H2O <=> H+ + Bicarbonate  (cytosol)
   Genes: none (spontaneous)

Stickland Reaction
1. Branched-chain-amino-acid transaminase
   (S)-3-Methyl-2-oxopentanoate + L-Glutamate <=> 2-Oxoglutarate + L-Isoleucine  (cytosol)
   Genes: SGB_018__k141_21878_2

Amino acids and related molecules
1. L amino acid ligase  L glycine L glycine
   ATP + 2 Glycine => ADP + Glycylglycine + H+ + Phosphate  (cytosol)

Murein Recycling
1. L-alanyl-gamma-L-glutamate peptidase, EC 3.4.13.18
   L-alanine-L-glutamate + H2O => L-Alanine + L-Glutamate  (cytosol)
   Genes: SGB_018__k141_43744_5

Methylglyoxal Metabolism
1. Methylglyoxal synthase, EC 4.2.3.3
   Dihydroxyacetone phosphate => Methylglyoxal + Phosphate  (cytosol)
   Genes: none (spontaneous)

Terpenoid backbone biosynthesis
1. MVNOR
   CoA + (R)-mevalonate + NAD+ => 3 H+ + Hydroxymethylglutaryl CoA + NADH  (cytosol)

Lipid Metabolism
1. NAD diphosphatase, peroxisomal
   H2O + NAD+ <=> AMP + NMN + 2 H+  (cytosol)

Nucleotides and nucleic acids
1. NAD kinase  dGTP, EC 2.7.1.23
   DGTP + NAD+ => DGDP + H+ + NADP+  (cytosol)

Other
1. Ammomnium proton dissociation
   H+ + Ammonia <=> Ammonium  (cytosol)
   Genes: none (spontaneous)

Redox Metabolism
1. Nitronate Monooxygenase
   Ethanolamine + Reduced FMN + O2 => Acetaldehyde + FMN C17H19N4O9P + Nitrite + 6 H+  (cytosol)
2. CMCBTFL
   Carboxymycobactin T (R=8 carbon, final carbon is carboxyl group) [cytosol] + Iron (Fe3+) [extracellular space] <=> Iron(III) chelated carboxymycobactin T (R=8 carbon, final carbon is carboxyl group) [cytosol]

Vitamin B6 metabolism
1. P52O
   2-Oxoglutarate + Pyridoxamine 5'-phosphate => D-Glutamate + Pyridoxal 5'-phosphate  (cytosol)

Tyrosine, Tryptophan, and Phenylalanine Metabolism
1. Phenylalanine transaminase, EC 2.6.1.1, 2.6.1.5, 2.6.1.57, 2.6.1.9
   2-Oxoglutarate + L-Phenylalanine <=> L-Glutamate + Phenylpyruvate  (cytosol)
   Genes: SGB_018__k141_21878_2
2. Tyrosine transaminase, EC 2.6.1.1, 2.6.1.5, 2.6.1.57, 2.6.1.9
   2-Oxoglutarate + L-Tyrosine <=> 3-(4-Hydroxyphenyl)pyruvate + L-Glutamate  (cytosol)
   Genes: SGB_018__k141_21878_2

Anaplerotic Reactions
1. Inorganic diphosphatase, EC 3.6.1.1
   H2O + Diphosphate => H+ + 2 Phosphate  (cytosol)
   Genes: SGB_018__k141_14007_8

Translation
1. Pseudouridylate synthase
   Alpha-D-Ribose 5-phosphate + Uracil => H2O + Pseudouridine 5 phosphate  (cytosol)

Nucleotides
1. Sulfate adenylyltransferase, EC 2.7.7.4
   ATP + H+ + Sulfate => Adenosine 5'-phosphosulfate + Diphosphate  (cytosol)
   Genes: SGB_018__k141_249_3

Folate biosynthesis
1. 5,6,7,8-Tetrahydrofolate:NADP+ oxidoreductase, EC 1.5.1.3
   Folate + 2 H+ + 2 NADPH => 2 NADP+ + 5,6,7,8-Tetrahydrofolate  (cytosol)

Thiamine metabolism
1. Thiamin phosphatase, EC 3.1.3.2
   H2O + Thiamin monophosphate => Phosphate + Thiamin  (cytosol)

Aminosugar metabolism
1. UDP-N-acetyl-D-glucosamine 2-epimerase (Hydrolysis), EC 3.2.1.183, 5.1.3.14, 5.1.3.7
   H2O + UDP-N-acetyl-D-glucosamine <=> N-Acetyl-D-mannosamine + H+ + UDP  (cytosol)

Biomass and maintenance functions
1. ATP maintenance requirement, EC 3.6.1.15, 3.6.1.3, 3.6.1.5
   ATP + H2O => ADP + H+ + Phosphate  (cytosol)

Citric Acid Cycle
1. 2-Oxogluterate dehydrogenase, EC 1.2.1.52, 1.2.4.2, 1.8.1.4, 2.3.1.61
   2-Oxoglutarate + CoA + NAD+ <=> CO2 + NADH + Succinyl-CoA  (cytosol)

Starch and sucrose metabolism
1. Beta-glucoside kinase
   ATP + Cellobiose + H2O <=> ADP + D-Glucose 6-phosphate + D-Glucose + H+  (cytosol)

Carbohydrates and related molecules
1. Beta glucosidase  cellobiose, EC 3.2.1.21, 3.2.1.74
   Cellobiose + H2O <=> 2 D-Glucose  (extracellular space)

Coenzymes and prosthetic groups
1. Heme B synthesis reaction, EC 4.99.1.1
   Fe2+ + Protoporphyrin <=> 2 H+ + Protoheme  (cytosol)

Cell Wall/Membrane/Envelope Metabolism
1. Myo-inositol 1-phosphatase
   H2O + 1D-myo-Inositol 1-phosphate <=> Myo-Inositol + Phosphate  (cytosol)

Inositol phosphate metabolism
1. Myo Inositol 1 phosphate synthase, EC 5.5.1.4
   D-Glucose 6-phosphate <=> 1D-myo-Inositol 1-phosphate  (cytosol)

Nicotinate and nicotinamide metabolism
1. NAPRTase (rev), EC 2.4.2.11
   H+ + Nicotinate + 5-Phospho-alpha-D-ribose 1-diphosphate <=> Nicotinate D-ribonucleotide + Diphosphate  (cytosol)

Photorespiration/Glyoxylate Degredation
1. Oxalate decarboxylase, EC 4.1.1.2
   H+ + Oxalate <=> CO2 + Formate  (cytosol)

Vitamin B12 and protoheme metabolism
1. P9DH
   Menaquinone 8 + Protoporphyrinogen IX <=> 4 H+ + Menaquinol 8 + Protoporphyrin  (cytosol)

Aromatic Compounds Degradation, Homogentisate pathway
1. L Phenylalanine tetrahydrobiopterinoxygen oxidoreductase  Tetrahydromonapterin
   O2 + L-Phenylalanine + Tetrahydromonapterin <=> Dihydromonapterin + H2O + L-Tyrosine  (cytosol)

Purine metabolism (De novo)
1. Phosphoribosylamine---glycine ligase, EC 6.3.4.13
   ATP + Glycine + 5-Phospho-beta-D-ribosylamine <=> ADP + N1-(5-Phospho-D-ribosyl)glycinamide + H+ + Phosphate  (cytosol)
2. Phosphoribosylformylglycinamidine cyclo-ligase, EC 6.3.3.1
   ATP + 2-(Formamido)-N1-(5-phospho-D-ribosyl)acetamidine <=> ADP + 5-amino-1-(5-phospho-D-ribosyl)imidazole + Phosphate + H+  (cytosol)

Phosphate and sulfur
1. Sulfite reductase  NADPH2, EC 1.8.1.2
   3 H2O + Hydrogen sulfide + 3 NADP+ <=> 5 H+ + 3 NADPH + Sulfite  (cytosol)

Threonine and Lysine Metabolism
1. Threonine aldolase, EC 4.1.2.48, 4.1.2.5
   L-Threonine <=> Acetaldehyde + Glycine  (cytosol)